Transport, chloroplast in Toxoplasma gondii ME49
Subsystem of model_Tgondii (BioSystemsUM/merlinv4_paper), a genome-scale metabolic model of Toxoplasma gondii ME49. It holds 17 reactions.
The model file names no subsystems; reactions are grouped by the subsystem or pathway that their identifiers have in BiGG, VMH, KEGG or MetaCyc, so a group may be only a fragment of its pathway.

1. cmp_c ⇌ cmp_h (CMPth)
   CMP [cytosol] ⇌ CMP [chloroplast]

2. h2o_c ⇌ h2o_h (H2Oth)
   H2O [cytosol] ⇌ H2O [chloroplast]

3. g3p_c + pi_h ⇌ pi_c + g3p_h (G3P_pi_thr)
   Phosphate [chloroplast] + Glyceraldehyde 3-phosphate [cytosol] ⇌ Phosphate [cytosol] + Glyceraldehyde 3-phosphate [chloroplast]

4. hdca_h ⇌ hdca_c (FA160h)
   Hexadecanoate (n-C16:0) [chloroplast] ⇌ Hexadecanoate (n-C16:0) [cytosol]

5. nadp_c ⇌ nadp_h (NADPth)
   NADP+ [cytosol] ⇌ NADP+ [chloroplast]

6. nadph_h ⇌ nadph_c (NADPHth)
   NADPH [chloroplast] ⇌ NADPH [cytosol]

7. nad_c ⇌ nad_h (NADth)
   NAD+ [cytosol] ⇌ NAD+ [chloroplast]

8. amet_c ⇌ amet_h (AMETt_h)
   S-Adenosyl-L-methionine [cytosol] ⇌ S-Adenosyl-L-methionine [chloroplast]

9. cpppg3_c ⇌ cpppg3_h (CPPPG3t_h)
   Coproporphyrinogen III [cytosol] ⇌ Coproporphyrinogen III [chloroplast]

10. ctp_c ⇌ ctp_h (CTPth)
   CTP [cytosol] ⇌ CTP [chloroplast]

11. o2_c ⇌ o2_h (O2thr)
   O2 [cytosol] ⇌ O2 [chloroplast]

12. pep_c + pi_h ⇌ pi_c + pep_h (PEPPIth)
   Phosphate [chloroplast] + Phosphoenolpyruvate [cytosol] ⇌ Phosphoenolpyruvate [chloroplast] + Phosphate [cytosol]

13. ipdp_h ⇌ ipdp_c (IPDPth)
   Isopentenyl diphosphate [chloroplast] ⇌ Isopentenyl diphosphate [cytosol]

14. nadh_c → nadh_h (NADHth)
   NADH [cytosol] → NADH [chloroplast]

15. dmpp_h ⇌ dmpp_c (DMPPth)
   Dimethylallyl diphosphate [chloroplast] ⇌ Dimethylallyl diphosphate [cytosol]

16. co2_c ⇌ co2_h (CO2th)
   CO2 [cytosol] ⇌ CO2 [chloroplast]

17. coa_c ⇌ coa_h (COAth)
   CoA [cytosol] ⇌ CoA [chloroplast]